Biosynthesis of secondary metabolites - Mycobacterium tuberculosis variant microti (part 1 of 3)
KEGG pathway mmic01110
Organism: Mycobacterium tuberculosis variant microti (Prokaryotes > Bacteria > Actinomycetota > Mycobacterium)
Derived from the reference map by orthology, which does not show that the pathway is active here.
Class: Pathway map

[Valine/isoleucine biosynthesis, pyruvate => valine / 2-oxobutanoate => isoleucine (module M00019, complete in this genome)]
Step 1: Pyruvate <=> (S)-2-Acetolactate. (S)-2-Acetolactate + CO2 <=> 2 Pyruvate (R00226, EC 2.2.1.6). Catalysed by acetolactate synthase I/II/III large subunit: RN08_3315, RN08_3830, RN08_3872; acetolactate synthase I/III small subunit: RN08_3314.
Step 2: (S)-2-Acetolactate <=> 3-Hydroxy-3-methyl-2-oxobutanoic acid (R05071, EC 1.1.1.86). Catalysed by ketol-acid reductoisomerase: RN08_3313.
Step 3: 3-Hydroxy-3-methyl-2-oxobutanoic acid <=> (R)-2,3-Dihydroxy-3-methylbutanoate. (R)-2,3-Dihydroxy-3-methylbutanoate + NADP+ <=> 3-Hydroxy-3-methyl-2-oxobutanoic acid + NADPH + H+ (R04440, EC 1.1.1.86). Catalysed by ketol-acid reductoisomerase: RN08_3313.
Alternative to steps 2-3: (S)-2-Acetolactate => (R)-2,3-Dihydroxy-3-methylbutanoate. (R)-2,3-Dihydroxy-3-methylbutanoate + NADP+ <=> (S)-2-Acetolactate + NADPH + H+ (R04439, EC 1.1.1.86). Catalysed by ketol-acid reductoisomerase: RN08_3313.
Step 4: (R)-2,3-Dihydroxy-3-methylbutanoate <=> 3-Methyl-2-oxobutanoic acid. (R)-2,3-Dihydroxy-3-methylbutanoate <=> 3-Methyl-2-oxobutanoic acid + H2O (R04441, EC 4.2.1.9). Catalysed by dihydroxy-acid dehydratase: RN08_0215, RN08_0216.
Step 5: 3-Methyl-2-oxobutanoic acid <=> L-Valine. L-Valine + 2-Oxoglutarate <=> 3-Methyl-2-oxobutanoic acid + L-Glutamate (R01214, EC 2.6.1.42). Catalysed by branched-chain amino acid aminotransferase: RN08_2453.
Step 6: New starting compound: 2-Oxobutanoate <=> (S)-2-Aceto-2-hydroxybutanoate. Pyruvate + 2-Oxobutanoate <=> (S)-2-Aceto-2-hydroxybutanoate + CO2 (R08648, EC 2.2.1.6). Catalysed by acetolactate synthase I/II/III large subunit: RN08_3315, RN08_3830, RN08_3872; acetolactate synthase I/III small subunit: RN08_3314.
Step 7: (S)-2-Aceto-2-hydroxybutanoate <=> (R)-3-Hydroxy-3-methyl-2-oxopentanoate (R05069, EC 1.1.1.86). Catalysed by ketol-acid reductoisomerase: RN08_3313.
Step 8: (R)-3-Hydroxy-3-methyl-2-oxopentanoate <=> (R)-2,3-Dihydroxy-3-methylpentanoate. (R)-2,3-Dihydroxy-3-methylpentanoate + NADP+ <=> (R)-3-Hydroxy-3-methyl-2-oxopentanoate + NADPH + H+ (R05068, EC 1.1.1.86). Catalysed by ketol-acid reductoisomerase: RN08_3313.
Step 9: (R)-2,3-Dihydroxy-3-methylpentanoate <=> (S)-3-Methyl-2-oxopentanoic acid. (R)-2,3-Dihydroxy-3-methylpentanoate <=> (S)-3-Methyl-2-oxopentanoic acid + H2O (R05070, EC 4.2.1.9). Catalysed by dihydroxy-acid dehydratase: RN08_0215, RN08_0216.
Step 10: (S)-3-Methyl-2-oxopentanoic acid <=> L-Isoleucine. L-Isoleucine + 2-Oxoglutarate <=> (S)-3-Methyl-2-oxopentanoic acid + L-Glutamate (R02199, EC 2.6.1.42). Catalysed by branched-chain amino acid aminotransferase: RN08_2453.

[Histidine biosynthesis, PRPP => histidine (module M00026, complete in this genome)]
Step 1: 5-Phospho-alpha-D-ribose 1-diphosphate <=> 1-(5-Phospho-D-ribosyl)-ATP. 1-(5-Phospho-D-ribosyl)-ATP + Diphosphate <=> ATP + 5-Phospho-alpha-D-ribose 1-diphosphate (R01071, EC 2.4.2.17). Catalysed by ATP phosphoribosyltransferase: RN08_2351.
Step 2: 1-(5-Phospho-D-ribosyl)-ATP <=> Phosphoribosyl-AMP. 1-(5-Phospho-D-ribosyl)-ATP + H2O <=> Phosphoribosyl-AMP + Diphosphate (R04035, EC 3.6.1.31). Catalysed by phosphoribosyl-ATP pyrophosphohydrolase: RN08_2352.
Step 3: Phosphoribosyl-AMP <=> 5-(5-Phospho-D-ribosylaminoformimino)-1-(5-phosphoribosyl)-imidazole-4-carboxamide. Phosphoribosyl-AMP + H2O <=> 5-(5-Phospho-D-ribosylaminoformimino)-1-(5-phosphoribosyl)-imidazole-4-carboxamide (R04037, EC 3.5.4.19). Catalysed by phosphoribosyl-AMP cyclohydrolase: RN08_1779.
Step 4: 5-(5-Phospho-D-ribosylaminoformimino)-1-(5-phosphoribosyl)-imidazole-4-carboxamide <=> N-(5'-Phospho-D-1'-ribulosylformimino)-5-amino-1-(5''-phospho-D-ribosyl)-4-imidazolecarboxamide (R04640, EC 5.3.1.16). Catalysed by phosphoribosyl isomerase A: RN08_1776.
Step 5: N-(5'-Phospho-D-1'-ribulosylformimino)-5-amino-1-(5''-phospho-D-ribosyl)-4-imidazolecarboxamide <=> D-erythro-1-(Imidazol-4-yl)glycerol 3-phosphate. N-(5'-Phospho-D-1'-ribulosylformimino)-5-amino-1-(5''-phospho-D-ribosyl)-4-imidazolecarboxamide + L-Glutamine <=> D-erythro-1-(Imidazol-4-yl)glycerol 3-phosphate + 1-(5'-Phosphoribosyl)-5-amino-4-imidazolecarboxamide + L-Glutamate (R04558, EC 4.3.2.10). Catalysed by imidazole glycerol-phosphate synthase subunit HisF: RN08_1778; imidazole glycerol-phosphate synthase subunit HisH: RN08_1775.
Step 6: D-erythro-1-(Imidazol-4-yl)glycerol 3-phosphate <=> 3-(Imidazol-4-yl)-2-oxopropyl phosphate. D-erythro-1-(Imidazol-4-yl)glycerol 3-phosphate <=> 3-(Imidazol-4-yl)-2-oxopropyl phosphate + H2O (R03457, EC 4.2.1.19). Catalysed by imidazoleglycerol-phosphate dehydratase: RN08_1774.
Step 7: 3-(Imidazol-4-yl)-2-oxopropyl phosphate <=> L-Histidinol phosphate. L-Histidinol phosphate + 2-Oxoglutarate <=> 3-(Imidazol-4-yl)-2-oxopropyl phosphate + L-Glutamate (R03243, EC 2.6.1.9). Catalysed by histidinol-phosphate aminotransferase: RN08_1773, RN08_2478, RN08_4160.
Step 8: L-Histidinol phosphate <=> L-Histidinol. L-Histidinol phosphate + H2O <=> L-Histidinol + Orthophosphate (R03013, EC 3.1.3.15). Catalysed by histidinol-phosphatase: RN08_3458.
Step 9: L-Histidinol <=> L-Histidinal. L-Histidinol + NAD+ <=> L-Histidinal + NADH + H+ (R03012, EC 1.1.1.23). Catalysed by histidinol dehydrogenase: RN08_1772.
Step 10: L-Histidinal <=> L-Histidine. L-Histidinal + H2O + NAD+ <=> L-Histidine + NADH + H+ (R01163, EC 1.1.1.23). Catalysed by histidinol dehydrogenase: RN08_1772.

[C5 isoprenoid biosynthesis, non-mevalonate pathway (module M00096, complete in this genome)]
Step 1: D-Glyceraldehyde 3-phosphate + Pyruvate <=> 1-Deoxy-D-xylulose 5-phosphate. Pyruvate + D-Glyceraldehyde 3-phosphate <=> 1-Deoxy-D-xylulose 5-phosphate + CO2 (R05636, EC 2.2.1.7). Catalysed by 1-deoxy-D-xylulose-5-phosphate synthase: RN08_2967, RN08_3728.
Step 2: 1-Deoxy-D-xylulose 5-phosphate <=> 2-C-Methyl-D-erythritol 4-phosphate. 2-C-Methyl-D-erythritol 4-phosphate + NADP+ <=> 1-Deoxy-D-xylulose 5-phosphate + NADPH + H+ (R05688, EC 1.1.1.267). Catalysed by 1-deoxy-D-xylulose-5-phosphate reductoisomerase: RN08_3165.
Step 3: 2-C-Methyl-D-erythritol 4-phosphate <=> 4-(Cytidine 5'-diphospho)-2-C-methyl-D-erythritol. 2-C-Methyl-D-erythritol 4-phosphate + CTP <=> 4-(Cytidine 5'-diphospho)-2-C-methyl-D-erythritol + Diphosphate (R05633, EC 2.7.7.60). Catalysed by 2-C-methyl-D-erythritol 4-phosphate cytidylyltransferase: RN08_3960.
Step 4: 4-(Cytidine 5'-diphospho)-2-C-methyl-D-erythritol <=> 2-Phospho-4-(cytidine 5'-diphospho)-2-C-methyl-D-erythritol. 4-(Cytidine 5'-diphospho)-2-C-methyl-D-erythritol + ATP <=> 2-Phospho-4-(cytidine 5'-diphospho)-2-C-methyl-D-erythritol + ADP (R05634, EC 2.7.1.148). Catalysed by 4-diphosphocytidyl-2-C-methyl-D-erythritol kinase: RN08_1131.
Step 5: 2-Phospho-4-(cytidine 5'-diphospho)-2-C-methyl-D-erythritol <=> 2-C-Methyl-D-erythritol 2,4-cyclodiphosphate. 2-Phospho-4-(cytidine 5'-diphospho)-2-C-methyl-D-erythritol <=> 2-C-Methyl-D-erythritol 2,4-cyclodiphosphate + CMP (R05637, EC 4.6.1.12). Catalysed by 2-C-methyl-D-erythritol 2,4-cyclodiphosphate synthase: RN08_3959.
Step 6: 2-C-Methyl-D-erythritol 2,4-cyclodiphosphate <=> 1-Hydroxy-2-methyl-2-butenyl 4-diphosphate. 2-C-Methyl-D-erythritol 2,4-cyclodiphosphate + 2 Reduced ferredoxin <=> 1-Hydroxy-2-methyl-2-butenyl 4-diphosphate + H2O + 2 Oxidized ferredoxin (R08689, EC 1.17.7.1). Catalysed by (E)-4-hydroxy-3-methylbut-2-enyl-diphosphate synthase: RN08_3163. Alternatively: 1-Hydroxy-2-methyl-2-butenyl 4-diphosphate + H2O + Oxidized flavodoxin <=> 2-C-Methyl-D-erythritol 2,4-cyclodiphosphate + Reduced flavodoxin (R10859, EC 1.17.7.3). Catalysed by (E)-4-hydroxy-3-methylbut-2-enyl-diphosphate synthase: RN08_3163.
Step 7: 1-Hydroxy-2-methyl-2-butenyl 4-diphosphate <=> Isopentenyl diphosphate. 1-Hydroxy-2-methyl-2-butenyl 4-diphosphate + 2 Reduced ferredoxin + 2 H+ <=> Isopentenyl diphosphate + 2 Oxidized ferredoxin + H2O (R05884, EC 1.17.7.4). Catalysed by 4-hydroxy-3-methylbut-2-en-1-yl diphosphate reductase: RN08_1246, RN08_3729.
Step 8: Isopentenyl diphosphate <=> Dimethylallyl diphosphate (R01123, EC 5.3.3.2). Catalysed by isopentenyl-diphosphate Delta-isomerase: RN08_1939.

[Siroheme biosynthesis, glutamyl-tRNA => siroheme (module M00846, complete in this genome)]
Step 1: L-Glutamyl-tRNA(Glu) <=> (S)-4-Amino-5-oxopentanoate. L-Glutamyl-tRNA(Glu) + NADPH + H+ <=> (S)-4-Amino-5-oxopentanoate + tRNA(Glu) + NADP+ (R04109, EC 1.2.1.70). Catalysed by glutamyl-tRNA reductase: RN08_0569.
Step 2: (S)-4-Amino-5-oxopentanoate <=> 5-Aminolevulinate. 5-Aminolevulinate <=> (S)-4-Amino-5-oxopentanoate (R02272, EC 5.4.3.8). Catalysed by glutamate-1-semialdehyde 2,1-aminomutase: RN08_0586.
Step 3: 5-Aminolevulinate <=> Porphobilinogen. 2 5-Aminolevulinate <=> Porphobilinogen + 2 H2O (R00036, EC 4.2.1.24). Catalysed by porphobilinogen synthase: RN08_0573.
Step 4: Porphobilinogen <=> Hydroxymethylbilane. 4 Porphobilinogen + H2O <=> Hydroxymethylbilane + 4 Ammonia (R00084, EC 2.5.1.61). Catalysed by hydroxymethylbilane synthase: RN08_0570.
Step 5: Hydroxymethylbilane <=> Uroporphyrinogen III. Hydroxymethylbilane <=> Uroporphyrinogen III + H2O (R03165, EC 4.2.1.75). Catalysed by uroporphyrinogen-III synthase: RN08_0292; uroporphyrinogen III methyltransferase / synthase: RN08_0571.
Step 6: Uroporphyrinogen III <=> Precorrin 2. 2 S-Adenosyl-L-methionine + Uroporphyrinogen III <=> 2 S-Adenosyl-L-homocysteine + Precorrin 2 (R03194, EC 2.1.1.107). Catalysed by uroporphyrin-III C-methyltransferase / precorrin-2 dehydrogenase / sirohydrochlorin ferrochelatase: RN08_3138; uroporphyrinogen III methyltransferase / synthase: RN08_0571.
Step 7: Precorrin 2 <=> Sirohydrochlorin. Precorrin 2 + NAD+ <=> Sirohydrochlorin + NADH + H+ (R03947, EC 1.3.1.76). Catalysed by uroporphyrin-III C-methyltransferase / precorrin-2 dehydrogenase / sirohydrochlorin ferrochelatase: RN08_3138.
Step 8: Sirohydrochlorin <=> Siroheme. Siroheme + 2 H+ <=> Fe2+ + Sirohydrochlorin (R02864, EC 4.99.1.4). Catalysed by uroporphyrin-III C-methyltransferase / precorrin-2 dehydrogenase / sirohydrochlorin ferrochelatase: RN08_3138.

[Glyoxylate cycle (module M00012, complete in this genome)]
Step 1: Acetyl-CoA + Oxaloacetate <=> Citrate. Citrate + CoA <=> Acetyl-CoA + H2O + Oxaloacetate (R00351, EC 2.3.3.1, 2.3.3.5). Catalysed by citrate synthase: RN08_0988, RN08_0998; 2-methylcitrate synthase: RN08_1270.
Step 2: Citrate <=> cis-Aconitate. Citrate <=> cis-Aconitate + H2O (R01325, EC 4.2.1.3). Catalysed by aconitate hydratase A / 2-methylisocitrate dehydratase: RN08_1651, RN08_1652, RN08_1653.
Step 3: cis-Aconitate <=> Isocitrate. Isocitrate <=> cis-Aconitate + H2O (R01900, EC 4.2.1.3). Catalysed by aconitate hydratase A / 2-methylisocitrate dehydratase: RN08_1651, RN08_1652, RN08_1653.
Step 4: Isocitrate <=> Glyoxylate. Isocitrate <=> Succinate + Glyoxylate (R00479, EC 4.1.3.1). Catalysed by isocitrate/methylisocitrate lyase: RN08_0520, RN08_2127.
Step 5: Acetyl-CoA + Glyoxylate <=> (S)-Malate. (S)-Malate + CoA <=> Acetyl-CoA + H2O + Glyoxylate (R00472, EC 2.3.3.9). Catalysed by malate synthase: RN08_2041.
Step 6: (S)-Malate <=> Oxaloacetate. (S)-Malate + NAD+ <=> Oxaloacetate + NADH + H+ (R00342, EC 1.1.1.37). Catalysed by malate dehydrogenase: RN08_1387.

[Threonine biosynthesis, aspartate => homoserine => threonine (module M00018, complete in this genome)]
Step 1: L-Aspartate <=> 4-Phospho-L-aspartate. ATP + L-Aspartate <=> ADP + 4-Phospho-L-aspartate (R00480, EC 2.7.2.4). Catalysed by aspartate kinase: RN08_4091.
Step 2: 4-Phospho-L-aspartate <=> L-Aspartate 4-semialdehyde. L-Aspartate 4-semialdehyde + Orthophosphate + NADP+ <=> 4-Phospho-L-aspartate + NADPH + H+ (R02291, EC 1.2.1.11). Catalysed by aspartate-semialdehyde dehydrogenase: RN08_4090.
Step 3: L-Aspartate 4-semialdehyde <=> L-Homoserine. L-Homoserine + NAD+ <=> L-Aspartate 4-semialdehyde + NADH + H+ (R01773, EC 1.1.1.3). Catalysed by homoserine dehydrogenase: RN08_1448. Alternatively: L-Homoserine + NADP+ <=> L-Aspartate 4-semialdehyde + NADPH + H+ (R01775, EC 1.1.1.3). Catalysed by homoserine dehydrogenase: RN08_1448.
Step 4: L-Homoserine <=> O-Phospho-L-homoserine. ATP + L-Homoserine <=> ADP + O-Phospho-L-homoserine (R01771, EC 2.7.1.39). Catalysed by homoserine kinase: RN08_1451.
Step 5: O-Phospho-L-homoserine <=> L-Threonine. O-Phospho-L-homoserine + H2O <=> L-Threonine + Orthophosphate (R01466, EC 4.2.3.1). Catalysed by threonine synthase: RN08_1449.

[Ornithine-ammonia cycle (module M00978, complete in this genome)]
Step 1: Ammonia <=> L-Glutamine. ATP + L-Glutamate + Ammonia <=> ADP + Orthophosphate + L-Glutamine (R00253, EC 6.3.1.2). Catalysed by glutamine synthetase: RN08_2084, RN08_2466, RN08_2468, RN08_3155.
Step 2: L-Glutamine <=> Carbamoyl phosphate. 2 ATP + L-Glutamine + HCO3- + H2O <=> 2 ADP + Orthophosphate + L-Glutamate + Carbamoyl phosphate (R00575, EC 6.3.5.5). Catalysed by carbamoyl-phosphate synthase large subunit: RN08_1548; carbamoyl-phosphate synthase small subunit: RN08_1547.
Step 3: Carbamoyl phosphate <=> L-Citrulline. Carbamoyl phosphate + L-Ornithine <=> Orthophosphate + L-Citrulline (R01398, EC 2.1.3.3). Catalysed by ornithine carbamoyltransferase: RN08_1835.
Step 4: L-Citrulline <=> N-(L-Arginino)succinate. ATP + L-Citrulline + L-Aspartate <=> AMP + Diphosphate + N-(L-Arginino)succinate (R01954, EC 6.3.4.5). Catalysed by argininosuccinate synthase: RN08_1837.
Step 5: N-(L-Arginino)succinate <=> L-Arginine. N-(L-Arginino)succinate <=> Fumarate + L-Arginine (R01086, EC 4.3.2.1). Catalysed by argininosuccinate lyase: RN08_1838.
Step 6: L-Arginine <=> CO2 + Ammonia. L-Arginine + 2 H2O <=> L-Ornithine + CO2 + 2 Ammonia (R13308, EC 3.5.3.27). Catalysed by arginine dihydrolase: RN08_2576.

[Pantothenate biosynthesis, valine/L-aspartate => pantothenate (module M00119, complete in this genome)]
Step 1: L-Valine <=> 3-Methyl-2-oxobutanoic acid. Reaction R01214 (RN08_2453), as in step 5 of module M00019.
Step 2: 3-Methyl-2-oxobutanoic acid <=> 2-Dehydropantoate. 5,10-Methylenetetrahydrofolate + 3-Methyl-2-oxobutanoic acid + H2O <=> Tetrahydrofolate + 2-Dehydropantoate (R01226, EC 2.1.2.11). Catalysed by 3-methyl-2-oxobutanoate hydroxymethyltransferase: RN08_2471.
Step 3: 2-Dehydropantoate <=> (R)-Pantoate. (R)-Pantoate + NADP+ <=> 2-Dehydropantoate + NADPH + H+ (R02472, EC 1.1.1.169). Catalysed by 2-dehydropantoate 2-reductase: RN08_2852.
Step 4: New starting compound: L-Aspartate <=> beta-Alanine. L-Aspartate <=> beta-Alanine + CO2 (R00489, EC 4.1.1.11, 4.1.1.15). Catalysed by aspartate 1-decarboxylase: RN08_3980; glutamate decarboxylase: RN08_3793.
Step 5: (R)-Pantoate + beta-Alanine <=> Pantothenate. ATP + (R)-Pantoate + beta-Alanine <=> AMP + Diphosphate + Pantothenate (R02473, EC 6.3.2.1). Catalysed by pantoate--beta-alanine ligase: RN08_3981.

[Leucine biosynthesis, 2-oxoisovalerate => 2-oxoisocaproate (module M00432, complete in this genome)]
Step 1: 3-Methyl-2-oxobutanoic acid + Acetyl-CoA <=> alpha-Isopropylmalate. alpha-Isopropylmalate + CoA <=> Acetyl-CoA + 3-Methyl-2-oxobutanoic acid + H2O (R01213, EC 2.3.3.13). Catalysed by 2-isopropylmalate synthase: RN08_4092.
Step 2: alpha-Isopropylmalate <=> (2R,3S)-3-Isopropylmalate. alpha-Isopropylmalate <=> 2-Isopropylmaleate + H2O (R03968, EC 4.2.1.33). Catalysed by 3-isopropylmalate/(R)-2-methylmalate dehydratase large subunit: RN08_3297; 3-isopropylmalate/(R)-2-methylmalate dehydratase small subunit: RN08_3296. Then: (2R,3S)-3-Isopropylmalate <=> 2-Isopropylmaleate + H2O (R04001, EC 4.2.1.33). Catalysed by 3-isopropylmalate/(R)-2-methylmalate dehydratase large subunit: RN08_3297; 3-isopropylmalate/(R)-2-methylmalate dehydratase small subunit: RN08_3296.
Step 3: (2R,3S)-3-Isopropylmalate => 4-Methyl-2-oxopentanoate. (2R,3S)-3-Isopropylmalate + NAD+ <=> (2S)-2-Isopropyl-3-oxosuccinate + NADH + H+ (R04426, EC 1.1.1.85). Catalysed by 3-isopropylmalate dehydrogenase: RN08_3305. Then: 4-Methyl-2-oxopentanoate + CO2 <=> (2S)-2-Isopropyl-3-oxosuccinate (R01652). Non-enzymatic.

[dTDP-L-Rha biosynthesis, Glc-1P => dTDP-L-Rha (module M00793, complete in this genome)]
Step 1: D-Glucose 1-phosphate <=> dTDP-glucose. dTTP + D-Glucose 1-phosphate <=> Diphosphate + dTDP-glucose (R02328, EC 2.7.7.24). Catalysed by glucose-1-phosphate thymidylyltransferase: RN08_0376.
Step 2: dTDP-glucose <=> dTDP-4-oxo-6-deoxy-D-glucose. dTDP-glucose <=> dTDP-4-oxo-6-deoxy-D-glucose + H2O (R06513, EC 4.2.1.46). Catalysed by dTDP-glucose 4,6-dehydratase: RN08_3824, RN08_4173.
Step 3: dTDP-4-oxo-6-deoxy-D-glucose <=> dTDP-4-dehydro-beta-L-rhamnose (R06514, EC 5.1.3.13). Catalysed by dTDP-4-dehydrorhamnose 3,5-epimerase: RN08_3825.
Step 4: dTDP-4-dehydro-beta-L-rhamnose <=> dTDP-L-rhamnose. dTDP-L-rhamnose + NADP+ <=> dTDP-4-dehydro-beta-L-rhamnose + NADPH + H+ (R02777, EC 1.1.1.133). Catalysed by dTDP-4-dehydrorhamnose reductase: RN08_3602.

[C10-C20 isoprenoid biosynthesis, bacteria (module M00364, complete in this genome)]
Step 1: Dimethylallyl diphosphate + Isopentenyl diphosphate <=> Geranyl diphosphate. Dimethylallyl diphosphate + Isopentenyl diphosphate <=> Diphosphate + Geranyl diphosphate (R01658, EC 2.5.1.1). Catalysed by geranylgeranyl diphosphate synthase, type I: RN08_2410, RN08_3730, RN08_3749.
Step 2: Geranyl diphosphate + Isopentenyl diphosphate <=> trans,trans-Farnesyl diphosphate. Geranyl diphosphate + Isopentenyl diphosphate <=> Diphosphate + trans,trans-Farnesyl diphosphate (R02003, EC 2.5.1.10). Catalysed by geranylgeranyl diphosphate synthase, type I: RN08_2410, RN08_3730, RN08_3749.
Step 3: trans,trans-Farnesyl diphosphate + Isopentenyl diphosphate <=> Geranylgeranyl diphosphate. trans,trans-Farnesyl diphosphate + Isopentenyl diphosphate <=> Diphosphate + Geranylgeranyl diphosphate (R02061, EC 2.5.1.29). Catalysed by geranylgeranyl diphosphate synthase, type I: RN08_2410, RN08_3730, RN08_3749.

[Ergothioneine biosynthesis, bacteria, histidine => ergothioneine (module M01062, complete in this genome)]
Step 1: L-Glutamate + L-Cysteine => gamma-L-Glutamyl-L-cysteine. ATP + L-Glutamate + L-Cysteine <=> ADP + Orthophosphate + gamma-L-Glutamyl-L-cysteine (R00894, EC 6.3.2.2). Catalysed by glutamate---cysteine ligase: RN08_4084.
Step 2: New starting compound: L-Histidine => Hercynine. L-Histidine + 3 S-Adenosyl-L-methionine + H+ <=> Hercynine + 3 S-Adenosyl-L-homocysteine (R01169, EC 2.1.1.44). Catalysed by L-histidine Nalpha-methyltransferase: RN08_4081.
Step 3: gamma-L-Glutamyl-L-cysteine + Hercynine => gamma-L-Glutamyl-S-(hercyn-2-yl)-L-cysteine S-oxide. Hercynine + gamma-L-Glutamyl-L-cysteine + Oxygen <=> gamma-L-Glutamyl-S-(hercyn-2-yl)-L-cysteine S-oxide + H2O (R11013, EC 1.14.99.50). Catalysed by gamma-glutamyl hercynylcysteine S-oxide synthase: RN08_4083.
Step 4: gamma-L-Glutamyl-S-(hercyn-2-yl)-L-cysteine S-oxide => S-(Hercyn-2-yl)-L-cysteine S-oxide. gamma-L-Glutamyl-S-(hercyn-2-yl)-L-cysteine S-oxide + H2O <=> S-(Hercyn-2-yl)-L-cysteine S-oxide + L-Glutamate (R11021, EC 3.5.1.118). Catalysed by gamma-glutamyl hercynylcysteine S-oxide hydrolase: RN08_4082.
Step 5: S-(Hercyn-2-yl)-L-cysteine S-oxide => Ergothioneine. S-(Hercyn-2-yl)-L-cysteine S-oxide + Reduced acceptor <=> Ergothioneine + Pyruvate + Ammonia + Acceptor (R11023, EC 4.4.1.36). Catalysed by hercynylcysteine S-oxide lyase: RN08_4079.

[Cysteine biosynthesis, serine => cysteine (module M00021, complete in this genome)]
Step 1: L-Serine <=> O-Acetyl-L-serine. L-Serine + Acetyl-CoA <=> O-Acetyl-L-serine + CoA (R00586, EC 2.3.1.30). Catalysed by serine O-acetyltransferase: RN08_2590.
Step 2: O-Acetyl-L-serine + Hydrogen sulfide <=> L-Cysteine. O-Acetyl-L-serine + Hydrogen sulfide <=> L-Cysteine + Acetate (R00897, EC 2.5.1.47). Catalysed by cysteine synthase: RN08_2589, RN08_4061.

[Heme biosynthesis, plants and bacteria, glutamate => heme (module M00121, partly present)]
Step 1: L-Glutamate <=> L-Glutamyl-tRNA(Glu). tRNA(Glu) + L-Glutamate + ATP <=> L-Glutamyl-tRNA(Glu) + Diphosphate + AMP (R05578, EC 6.1.1.17). Catalysed by glutamyl-tRNA synthetase: RN08_3301.
Step 2: L-Glutamyl-tRNA(Glu) <=> (S)-4-Amino-5-oxopentanoate. Reaction R04109 (RN08_0569), as in step 1 of module M00846.
Step 3: (S)-4-Amino-5-oxopentanoate <=> 5-Aminolevulinate. Reaction R02272 (RN08_0586), as in step 2 of module M00846.
Step 4: 5-Aminolevulinate <=> Porphobilinogen. Reaction R00036 (RN08_0573), as in step 3 of module M00846.
Step 5: Porphobilinogen <=> Hydroxymethylbilane. Reaction R00084 (RN08_0570), as in step 4 of module M00846.
Step 6: Hydroxymethylbilane <=> Uroporphyrinogen III. Reaction R03165 (RN08_0292, RN08_0571), as in step 5 of module M00846.
Step 7: Uroporphyrinogen III <=> Coproporphyrinogen III. Uroporphyrinogen III <=> Coproporphyrinogen III + 4 CO2 (R03197, EC 4.1.1.37). Catalysed by uroporphyrinogen decarboxylase: RN08_2963.
Step 8: Coproporphyrinogen III <=> Protoporphyrinogen IX. Reaction R03220 or R06895. No gene is listed for this step.
Step 9: Protoporphyrinogen IX <=> Protoporphyrin. Protoporphyrinogen IX + 3 Oxygen <=> Protoporphyrin + 3 Hydrogen peroxide (R03222, EC 1.3.3.4). Catalysed by protoporphyrinogen/coproporphyrinogen III oxidase: RN08_2961.
Step 10: Protoporphyrin <=> Heme. Protoporphyrin + Fe2+ <=> Heme + 2 H+ (R00310, EC 4.98.1.1). Catalysed by protoporphyrin/coproporphyrin ferrochelatase: RN08_1664.

[Riboflavin biosynthesis, plants and bacteria, GTP => riboflavin/FMN/FAD (module M00125, partly present)]
Step 1: GTP <=> 2,5-Diamino-6-(5-phospho-D-ribosylamino)pyrimidin-4(3H)-one. GTP + 4 H2O <=> Formate + 2,5-Diamino-6-(5-phospho-D-ribosylamino)pyrimidin-4(3H)-one + 2 Orthophosphate (R00425, EC 3.5.4.25). Catalysed by 3,4-dihydroxy 2-butanone 4-phosphate synthase / GTP cyclohydrolase II: RN08_1582, RN08_2156.
Step 2: 2,5-Diamino-6-(5-phospho-D-ribosylamino)pyrimidin-4(3H)-one <=> 5-Amino-6-(5'-phosphoribosylamino)uracil. 2,5-Diamino-6-(5-phospho-D-ribosylamino)pyrimidin-4(3H)-one + H2O <=> 5-Amino-6-(5'-phosphoribosylamino)uracil + Ammonia (R03459, EC 3.5.4.26). Catalysed by diaminohydroxyphosphoribosylaminopyrimidine deaminase / 5-amino-6-(5-phosphoribosylamino)uracil reductase: RN08_1576.
Step 3: 5-Amino-6-(5'-phosphoribosylamino)uracil <=> 5-Amino-6-(5'-phospho-D-ribitylamino)uracil. 5-Amino-6-(5'-phospho-D-ribitylamino)uracil + NADP+ <=> 5-Amino-6-(5'-phosphoribosylamino)uracil + NADPH + H+ (R03458, EC 1.1.1.193). Catalysed by diaminohydroxyphosphoribosylaminopyrimidine deaminase / 5-amino-6-(5-phosphoribosylamino)uracil reductase: RN08_1576.
Step 4: 5-Amino-6-(5'-phospho-D-ribitylamino)uracil <=> 5-Amino-6-(1-D-ribitylamino)uracil. Reaction R07280. No gene is listed for this step.
Step 5: New starting compound: D-Ribulose 5-phosphate <=> L-3,4-Dihydroxybutan-2-one 4-phosphate. D-Ribulose 5-phosphate <=> L-3,4-Dihydroxybutan-2-one 4-phosphate + Formate (R07281, EC 4.1.99.12). Catalysed by 3,4-dihydroxy 2-butanone 4-phosphate synthase / GTP cyclohydrolase II: RN08_1582, RN08_2156.
Step 6: 5-Amino-6-(1-D-ribitylamino)uracil + L-3,4-Dihydroxybutan-2-one 4-phosphate <=> 6,7-Dimethyl-8-(D-ribityl)lumazine. 5-Amino-6-(1-D-ribitylamino)uracil + L-3,4-Dihydroxybutan-2-one 4-phosphate <=> 6,7-Dimethyl-8-(D-ribityl)lumazine + 2 H2O + Orthophosphate (R04457, EC 2.5.1.78). Catalysed by 6,7-dimethyl-8-ribityllumazine synthase: RN08_1583.
Step 7: 6,7-Dimethyl-8-(D-ribityl)lumazine <=> Riboflavin. 2 6,7-Dimethyl-8-(D-ribityl)lumazine <=> Riboflavin + 5-Amino-6-(1-D-ribitylamino)uracil (R00066, EC 2.5.1.9). Catalysed by riboflavin synthase: RN08_1579.
Step 8: Riboflavin <=> FMN. ATP + Riboflavin <=> ADP + FMN (R00549, EC 2.7.1.26). Catalysed by riboflavin kinase / FMN adenylyltransferase: RN08_3073.
Step 9: FMN <=> FAD. ATP + FMN <=> Diphosphate + FAD (R00161, EC 2.7.7.2). Catalysed by riboflavin kinase / FMN adenylyltransferase: RN08_3073.

[Menaquinone biosynthesis, chorismate (+ polyprenyl-PP) => menaquinol (module M00116, partly present)]
Step 1: Chorismate <=> Isochorismate (R01717, EC 5.4.4.2). Catalysed by isochorismate synthase: RN08_3549.
Step 2: Isochorismate <=> 2-Succinyl-5-enolpyruvyl-6-hydroxy-3-cyclohexene-1-carboxylate. Isochorismate + 2-Oxoglutarate <=> 2-Succinyl-5-enolpyruvyl-6-hydroxy-3-cyclohexene-1-carboxylate + CO2 (R08165, EC 2.2.1.9). Catalysed by 2-succinyl-5-enolpyruvyl-6-hydroxy-3-cyclohexene-1-carboxylate synthase: RN08_0621.
Step 3: 2-Succinyl-5-enolpyruvyl-6-hydroxy-3-cyclohexene-1-carboxylate <=> (1R,6R)-6-Hydroxy-2-succinylcyclohexa-2,4-diene-1-carboxylate. Reaction R08166. No gene is listed for this step.
Step 4: (1R,6R)-6-Hydroxy-2-succinylcyclohexa-2,4-diene-1-carboxylate <=> 2-Succinylbenzoate. 2-Succinylbenzoate + H2O <=> (1R,6R)-6-Hydroxy-2-succinylcyclohexa-2,4-diene-1-carboxylate (R04031, EC 4.2.1.113). Catalysed by o-succinylbenzoate synthase: RN08_0619.
Step 5: 2-Succinylbenzoate <=> 2-Succinylbenzoyl-CoA. ATP + 2-Succinylbenzoate + CoA <=> AMP + Diphosphate + 2-Succinylbenzoyl-CoA (R04030, EC 6.2.1.26). Catalysed by o-succinylbenzoate---CoA ligase: RN08_0608.
Step 6: 2-Succinylbenzoyl-CoA <=> 1,4-Dihydroxy-2-naphthoyl-CoA. 2-Succinylbenzoyl-CoA <=> 1,4-Dihydroxy-2-naphthoyl-CoA + H2O (R07263, EC 4.1.3.36). Catalysed by naphthoate synthase: RN08_0614.
Step 7: 1,4-Dihydroxy-2-naphthoyl-CoA <=> 1,4-Dihydroxy-2-naphthoate. 1,4-Dihydroxy-2-naphthoyl-CoA + H2O <=> 1,4-Dihydroxy-2-naphthoate + CoA (R07262, EC 3.1.2.28). Catalysed by 1,4-dihydroxy-2-naphthoyl-CoA hydrolase: RN08_2052.
Step 8: 1,4-Dihydroxy-2-naphthoate + all-trans-Polyprenyl diphosphate <=> Demethylmenaquinol. all-trans-Polyprenyl diphosphate + 1,4-Dihydroxy-2-naphthoate <=> Demethylmenaquinol + Diphosphate + CO2 (R10757, EC 2.5.1.74). Catalysed by 1,4-dihydroxy-2-naphthoate polyprenyltransferase: RN08_0597.
Step 9: Demethylmenaquinol <=> Menaquinol. Demethylmenaquinol + S-Adenosyl-L-methionine <=> Menaquinol + S-Adenosyl-L-homocysteine (R09736, EC 2.1.1.163). Catalysed by demethylmenaquinone methyltransferase / 2-methoxy-6-polyprenyl-1,4-benzoquinol methylase: RN08_0624.

[Lysine biosynthesis, DAP aminotransferase pathway, aspartate => lysine (module M00527, partly present)]
Step 1: L-Aspartate <=> 4-Phospho-L-aspartate. Reaction R00480 (RN08_4091), as in step 1 of module M00018.
Step 2: 4-Phospho-L-aspartate <=> L-Aspartate 4-semialdehyde. Reaction R02291 (RN08_4090), as in step 2 of module M00018.
Step 3: L-Aspartate 4-semialdehyde <=> (2S,4S)-4-Hydroxy-2,3,4,5-tetrahydrodipicolinate. L-Aspartate 4-semialdehyde + Pyruvate <=> (2S,4S)-4-Hydroxy-2,3,4,5-tetrahydrodipicolinate + H2O (R10147, EC 4.3.3.7). Catalysed by 4-hydroxy-tetrahydrodipicolinate synthase: RN08_3039.
Step 4: (2S,4S)-4-Hydroxy-2,3,4,5-tetrahydrodipicolinate <=> 2,3,4,5-Tetrahydrodipicolinate. 2,3,4,5-Tetrahydrodipicolinate + NAD+ + H2O <=> (2S,4S)-4-Hydroxy-2,3,4,5-tetrahydrodipicolinate + NADH + H+ (R04198, EC 1.17.1.8). Catalysed by 4-hydroxy-tetrahydrodipicolinate reductase: RN08_3059. Alternatively: 2,3,4,5-Tetrahydrodipicolinate + NADP+ + H2O <=> (2S,4S)-4-Hydroxy-2,3,4,5-tetrahydrodipicolinate + NADPH + H+ (R04199, EC 1.17.1.8). Catalysed by 4-hydroxy-tetrahydrodipicolinate reductase: RN08_3059.
Step 5: 2,3,4,5-Tetrahydrodipicolinate <=> LL-2,6-Diaminoheptanedioate. Reaction R07613. No gene is listed for this step.
Step 6: LL-2,6-Diaminoheptanedioate <=> meso-2,6-Diaminoheptanedioate (R02735, EC 5.1.1.7). Catalysed by diaminopimelate epimerase: RN08_3011.
Step 7: meso-2,6-Diaminoheptanedioate <=> L-Lysine. meso-2,6-Diaminoheptanedioate <=> L-Lysine + CO2 (R00451, EC 4.1.1.20). Catalysed by diaminopimelate decarboxylase: RN08_1447.

[Shikimate pathway, phosphoenolpyruvate + erythrose-4P => chorismate (module M00022, partly present)]
Step 1: Phosphoenolpyruvate + D-Erythrose 4-phosphate <=> 2-Dehydro-3-deoxy-D-arabino-heptonate 7-phosphate. Phosphoenolpyruvate + D-Erythrose 4-phosphate + H2O <=> 2-Dehydro-3-deoxy-D-arabino-heptonate 7-phosphate + Orthophosphate (R01826, EC 2.5.1.54). Catalysed by 3-deoxy-7-phosphoheptulonate synthase: RN08_2415.
Step 2: 2-Dehydro-3-deoxy-D-arabino-heptonate 7-phosphate <=> 3-Dehydroquinate. 2-Dehydro-3-deoxy-D-arabino-heptonate 7-phosphate <=> 3-Dehydroquinate + Orthophosphate (R03083, EC 4.2.3.4). Catalysed by 3-dehydroquinate synthase: RN08_2815.
Step 3: 3-Dehydroquinate <=> 3-Dehydroshikimate. 3-Dehydroquinate <=> 3-Dehydroshikimate + H2O (R03084, EC 4.2.1.10). Catalysed by 3-dehydroquinate dehydratase II: RN08_2814.
Step 4: 3-Dehydroshikimate <=> Shikimate. Reaction R02413. No gene is listed for this step.
Step 5: Shikimate <=> Shikimate 3-phosphate. ATP + Shikimate <=> ADP + Shikimate 3-phosphate (R02412, EC 2.7.1.71). Catalysed by shikimate kinase: RN08_2816.
Step 6: Shikimate 3-phosphate <=> 5-O-(1-Carboxyvinyl)-3-phosphoshikimate. Phosphoenolpyruvate + Shikimate 3-phosphate <=> Orthophosphate + 5-O-(1-Carboxyvinyl)-3-phosphoshikimate (R03460, EC 2.5.1.19). Catalysed by 3-phosphoshikimate 1-carboxyvinyltransferase: RN08_3564.
Step 7: 5-O-(1-Carboxyvinyl)-3-phosphoshikimate <=> Chorismate. 5-O-(1-Carboxyvinyl)-3-phosphoshikimate <=> Chorismate + Orthophosphate (R01714, EC 4.2.3.5). Catalysed by chorismate synthase: RN08_2818.

[Tryptophan biosynthesis, chorismate => tryptophan (module M00023, partly present)]
Step 1: Chorismate <=> Anthranilate. Chorismate + Ammonia <=> Anthranilate + Pyruvate + H2O (R00985, EC 4.1.3.27). Catalysed by anthranilate synthase component I: RN08_1782. Alternatively: Chorismate + L-Glutamine <=> Anthranilate + Pyruvate + L-Glutamate (R00986, EC 4.1.3.27). Catalysed by anthranilate synthase component I: RN08_1782.
